One subsystem of Path2Models BMID000000142657, a genome-scale metabolic model of Ehrlichia ruminantium (strain Welgevonden): 8 reactions and 2 genes.
The model assigns no subsystems; reactions are grouped by the KEGG pathway of their KEGG reaction, so a group may be only a fragment of its pathway. Arrows are two-way because the pipeline did not curate directions.

1. L-tyrosine:2-oxoglutarate aminotransferase, EC 2.6.1.1, 2.6.1.5, 2.6.1.57, 2.6.1.9
   2-oxoglutarate + L-tyrosine zwitterion <=> 3-(4-hydroxyphenyl)pyruvate + L-glutamate  (intracellular)
   Genes: ERWE_CDS_03560

2. L-Tyrosine:oxygen oxidoreductase (deaminating), EC 1.4.3.2
   H(+) + H2O + dioxygen + L-tyrosine zwitterion <=> H(+) + NH4(+) + 3-(4-hydroxyphenyl)pyruvate + hydrogen peroxide  (intracellular)
   Genes: ERWE_CDS_03560

3. L-tyrosine:pyruvate aminotransferase, EC 2.6.1.58
   pyruvate + L-tyrosine zwitterion <=> 3-(4-hydroxyphenyl)pyruvate + L-alanine zwitterion  (intracellular)
   Genes: ERWE_CDS_03560

4. L-phenylalanine:pyruvate aminotransferase, EC 2.6.1.58
   pyruvate + L-phenylalanine <=> keto-phenylpyruvate + L-alanine zwitterion  (intracellular)
   Genes: ERWE_CDS_03560

5. L-Phenylalanine:2-oxoglutarate aminotransferase, EC 2.6.1.1, 2.6.1.24, 2.6.1.42, 2.6.1.5, 2.6.1.57, 2.6.1.58, 2.6.1.60, 2.6.1.7, 2.6.1.9
   2-oxoglutarate + L-phenylalanine <=> keto-phenylpyruvate + L-glutamate  (intracellular)
   Genes: ERWE_CDS_03560

6. L-phenylalanine:NAD+ oxidoreductase (deaminating), EC 1.4.1.20, 1.4.1.9
   H2O + NAD(+) + L-phenylalanine <=> H(+) + NADH(2-) + NH4(+) + keto-phenylpyruvate  (intracellular)
   Genes: ERWE_CDS_03560

7. L-Phenylalanine:oxygen oxidoreductase (deaminating), EC 1.4.3.2
   H2O + dioxygen + L-phenylalanine <=> NH4(+) + keto-phenylpyruvate + hydrogen peroxide  (intracellular)
   Genes: ERWE_CDS_03560

8. Phosphoenolpyruvate:3-phosphoshikimate 5-O-(1-carboxyvinyl)-transferase, EC 2.5.1.19
   3-phosphoshikimate + phosphoenolpyruvate <=> 5-O-(1-carboxylatovinyl)-3-phosphonatoshikimate + phosphate  (intracellular)
   Genes: ERWE_CDS_01880

Subsystem: Phenylalanine, tyrosine and tryptophan biosynthesis